Fatty acid synthesis in Afipia birgiae 34632 (part 2 of 2)
Subsystem of AGORA 1.03 Afipia birgiae 34632, a genome-scale metabolic model of Afipia birgiae 34632. It holds 146 reactions and 77 genes.

reaction | equation | compartment | EC | gene rule | PMID
6-methyl-trans-hept-2-enoyl-ACPNAD+ oxidoreductase (A-specific) | 6-methyl-trans-hept-2-enoyl-ACP + H+ + NADH -> 6-methyl-heptanoyl-ACP + NAD+ | cytosol | - | g.25402.CDS.4473 or g.25402.CDS.732 | -
6-methyl-heptanoyl-ACPmalonyl-[acyl-carrier-protein] C-acyltransferase (decarboxylating) | 6-methyl-heptanoyl-ACP + H+ + Malonyl-[acyl-carrier protein] -> 8-methyl-3-oxo-nonanoyl-ACP + acyl carrier protein + CO2 | cytosol | - | g.25402.CDS.1926 and (g.25402.CDS.2705 or g.25402.CDS.2297 or g.25402.CDS.2520) | -
8-methyl-3-oxo-nonanoyl-ACPNADP+ oxidoreductase | 8-methyl-3-oxo-nonanoyl-ACP + H+ + NADPH <-> 8-methyl-3-hydroxy-nonanoyl-ACP + NADP+ | cytosol | - | g.25402.CDS.2622 or g.25402.CDS.3808 or g.25402.CDS.3675 or g.25402.CDS.2506 or g.25402.CDS.298 or g.25402.CDS.308 or g.25402.CDS.1571 or g.25402.CDS.1725 or g.25402.CDS.4190 or g.25402.CDS.41 or g.25402.CDS.1027 or g.25402.CDS.2621 or g.25402.CDS.1822 or g.25402.CDS.3703 or g.25402.CDS.4227 | -
8-methyl-trans-non-2-enoyl-ACPNAD+ oxidoreductase (A-specific) | 8-methyl-trans-non-2-enoyl-ACP + H+ + NADH -> 8-methyl-nonanoyl-ACP + NAD+ | cytosol | - | g.25402.CDS.4473 or g.25402.CDS.732 | -
8-methyl-nonanoyl-ACPmalonyl-[acyl-carrier-protein] C-acyltransferase (decarboxylating) | 8-methyl-nonanoyl-ACP + H+ + Malonyl-[acyl-carrier protein] -> 10-methyl-3-oxo-undecanoyl-ACP + acyl carrier protein + CO2 | cytosol | - | (g.25402.CDS.2520 or g.25402.CDS.2297 or g.25402.CDS.2705) and g.25402.CDS.1926 | -
10-methyl-3-oxo-undecanoyl-ACPNADP+ oxidoreductase | 10-methyl-3-oxo-undecanoyl-ACP + H+ + NADPH <-> 10-methyl-3-hydroxy-undecanoyl-ACP + NADP+ | cytosol | - | g.25402.CDS.2622 or g.25402.CDS.3808 or g.25402.CDS.3675 or g.25402.CDS.2506 or g.25402.CDS.1571 or g.25402.CDS.298 or g.25402.CDS.308 or g.25402.CDS.4190 or g.25402.CDS.41 or g.25402.CDS.1725 or g.25402.CDS.1027 or g.25402.CDS.1822 or g.25402.CDS.2621 or g.25402.CDS.3703 or g.25402.CDS.4227 | -
3-hydroxyacyl-CoA dehydratase (3-hydroxyisobutyryl-CoA) | 2-Methylprop-2-enoyl-CoA + H2O -> (S)-3-Hydroxyisobutyryl-CoA | cytosol | 4.2.1.17 | (g.25402.CDS.1380 or g.25402.CDS.2020) or (g.25402.CDS.2145 or g.25402.CDS.3894 or g.25402.CDS.5258 or g.25402.CDS.3994 or g.25402.CDS.3034 or g.25402.CDS.4576 or g.25402.CDS.2716 or g.25402.CDS.3303 or g.25402.CDS.4377 or g.25402.CDS.4761 or g.25402.CDS.3306 or g.25402.CDS.2606 or g.25402.CDS.1342 or g.25402.CDS.1843 or g.25402.CDS.4412 or g.25402.CDS.3283 or g.25402.CDS.2828 or g.25402.CDS.3747 or g.25402.CDS.2989 or g.25402.CDS.793 or g.25402.CDS.479 or g.25402.CDS.3540) | -
2-Methylprop-2-enoyl-CoA (2-Methylbut-2-enoyl-CoA) | 2-methylcrotonoyl-CoA(4-) + H2O <-> (2S,3S)-3-hydroxy-2-methylbutanoyl-CoA(4-) | cytosol | - | (g.25402.CDS.3540 or g.25402.CDS.793 or g.25402.CDS.479 or g.25402.CDS.2989 or g.25402.CDS.3747 or g.25402.CDS.2828 or g.25402.CDS.3283 or g.25402.CDS.4412 or g.25402.CDS.2606 or g.25402.CDS.3306 or g.25402.CDS.1843 or g.25402.CDS.1342 or g.25402.CDS.4761 or g.25402.CDS.3303 or g.25402.CDS.4377 or g.25402.CDS.2716 or g.25402.CDS.4576 or g.25402.CDS.5258 or g.25402.CDS.3994 or g.25402.CDS.3034 or g.25402.CDS.3894 or g.25402.CDS.2145) or g.25402.CDS.707 | -
3-hydroxyacyl-CoA dehydrogenase (2-Methylacetoacetyl-CoA) | (2S,3S)-3-hydroxy-2-methylbutanoyl-CoA(4-) + NAD+ <-> 2-methylacetoacetyl-CoA(4-) + H+ + NADH | cytosol | 1.1.1.178, 1.1.1.35 | ((g.25402.CDS.3747 or g.25402.CDS.4576 or g.25402.CDS.3331 or g.25402.CDS.3890 or g.25402.CDS.707) and g.25402.CDS.707) or (g.25402.CDS.707 or g.25402.CDS.4576 or g.25402.CDS.3747 or g.25402.CDS.3331 or g.25402.CDS.3890) | -
fatty-acid--CoA ligase (tetradecanoate) | ATP + CoA + tetradecanoate (n-C14:0) <-> AMP + Diphosphate + Tetradecanoyl-CoA (n-C14:0CoA) | cytosol | - | g.25402.CDS.2480 or g.25402.CDS.3689 or g.25402.CDS.3260 or g.25402.CDS.2195 or g.25402.CDS.2448 or g.25402.CDS.4257 or g.25402.CDS.4242 or g.25402.CDS.202 or g.25402.CDS.4530 or g.25402.CDS.562 or g.25402.CDS.3854 or g.25402.CDS.4706 or g.25402.CDS.919 or g.25402.CDS.3422 or g.25402.CDS.2822 or g.25402.CDS.3086 or g.25402.CDS.4028 or g.25402.CDS.3711 or g.25402.CDS.4234 or g.25402.CDS.2329 or g.25402.CDS.3486 or g.25402.CDS.3074 or g.25402.CDS.1747 or g.25402.CDS.4951 | -
fatty-acid--CoA ligase (hexadecanoate) | ATP + CoA + Hexadecanoate (n-C16:0) <-> AMP + Palmitoyl-CoA (n-C16:0CoA) + Diphosphate | cytosol | 6.2.1.3 | g.25402.CDS.3074 or g.25402.CDS.3486 or g.25402.CDS.4951 or g.25402.CDS.1747 or g.25402.CDS.2329 or g.25402.CDS.4234 or g.25402.CDS.3711 or g.25402.CDS.4028 or g.25402.CDS.3086 or g.25402.CDS.3422 or g.25402.CDS.2822 or g.25402.CDS.3854 or g.25402.CDS.4706 or g.25402.CDS.919 or g.25402.CDS.4530 or g.25402.CDS.202 or g.25402.CDS.4242 or g.25402.CDS.562 or g.25402.CDS.4257 or g.25402.CDS.2448 or g.25402.CDS.2480 or g.25402.CDS.3689 or g.25402.CDS.2195 or g.25402.CDS.3260 | -
Fatty-Acid- Coenzyme A Ligase (Hexadecenoate) | ATP + CoA + Hexadecenoate (n-C16:1) <-> AMP + Hexadecenoyl-CoA (n-C16:1CoA) + Diphosphate | cytosol | - | g.25402.CDS.3854 or g.25402.CDS.919 or g.25402.CDS.4706 or g.25402.CDS.4242 or g.25402.CDS.4530 or g.25402.CDS.202 or g.25402.CDS.562 or g.25402.CDS.2448 or g.25402.CDS.4257 or g.25402.CDS.2480 or g.25402.CDS.3689 or g.25402.CDS.3260 or g.25402.CDS.2195 or g.25402.CDS.3486 or g.25402.CDS.3074 or g.25402.CDS.1747 or g.25402.CDS.4951 or g.25402.CDS.3711 or g.25402.CDS.4234 or g.25402.CDS.2329 or g.25402.CDS.3086 or g.25402.CDS.4028 or g.25402.CDS.3422 or g.25402.CDS.2822 | -
fatty-acid--CoA ligase (octadecanoate) | ATP + CoA + octadecanoate (n-C18:0) <-> AMP + Diphosphate + Stearoyl-CoA (n-C18:0CoA) | cytosol | 6.2.1.3 | g.25402.CDS.4242 or g.25402.CDS.4530 or g.25402.CDS.202 or g.25402.CDS.562 or g.25402.CDS.3854 or g.25402.CDS.4706 or g.25402.CDS.919 or g.25402.CDS.2480 or g.25402.CDS.3689 or g.25402.CDS.2195 or g.25402.CDS.3260 or g.25402.CDS.4257 or g.25402.CDS.2448 or g.25402.CDS.2329 or g.25402.CDS.4234 or g.25402.CDS.3711 or g.25402.CDS.3486 or g.25402.CDS.3074 or g.25402.CDS.1747 or g.25402.CDS.4951 or g.25402.CDS.3422 or g.25402.CDS.2822 or g.25402.CDS.3086 or g.25402.CDS.4028 | -
fatty-acid--CoA ligase (octadecenoate) | ATP + CoA + octadecenoate (n-C18:1) <-> AMP + Octadecenoyl-CoA (n-C18:1CoA) + Diphosphate | cytosol | - | g.25402.CDS.2822 or g.25402.CDS.3422 or g.25402.CDS.4028 or g.25402.CDS.3086 or g.25402.CDS.4234 or g.25402.CDS.2329 or g.25402.CDS.3711 or g.25402.CDS.4951 or g.25402.CDS.1747 or g.25402.CDS.3074 or g.25402.CDS.3486 or g.25402.CDS.2195 or g.25402.CDS.3689 or g.25402.CDS.3260 or g.25402.CDS.2480 or g.25402.CDS.2448 or g.25402.CDS.4257 or g.25402.CDS.562 or g.25402.CDS.4530 or g.25402.CDS.202 or g.25402.CDS.4242 or g.25402.CDS.4706 or g.25402.CDS.919 or g.25402.CDS.3854 | -
fatty-acid--CoA ligase (ANTEISO15) | ATP + CoA + Fatty acid (Anteiso-C15:0) <-> fa4coa,Anteiso-C15:0 CoA Anteisopentadecanoyl-CoA + AMP + Diphosphate | cytosol | - | g.25402.CDS.2448 or g.25402.CDS.4257 or g.25402.CDS.3260 or g.25402.CDS.3689 or g.25402.CDS.2195 or g.25402.CDS.2480 or g.25402.CDS.4706 or g.25402.CDS.919 or g.25402.CDS.3854 or g.25402.CDS.562 or g.25402.CDS.4242 or g.25402.CDS.202 or g.25402.CDS.4530 or g.25402.CDS.3086 or g.25402.CDS.4028 or g.25402.CDS.2822 or g.25402.CDS.3422 or g.25402.CDS.1747 or g.25402.CDS.4951 or g.25402.CDS.3486 or g.25402.CDS.3074 or g.25402.CDS.3711 or g.25402.CDS.4234 or g.25402.CDS.2329 | -
fatty-acid--CoA ligase (ANTEISO17) | ATP + CoA + Fatty acid (Anteiso-C17:0) <-> fa12coa,Anteiso-C17:0 CoA Anteisoheptadecanoyl-CoA + AMP + Diphosphate | cytosol | - | g.25402.CDS.3086 or g.25402.CDS.4028 or g.25402.CDS.2822 or g.25402.CDS.3422 or g.25402.CDS.1747 or g.25402.CDS.4951 or g.25402.CDS.3486 or g.25402.CDS.3074 or g.25402.CDS.4234 or g.25402.CDS.2329 or g.25402.CDS.3711 or g.25402.CDS.4257 or g.25402.CDS.2448 or g.25402.CDS.3689 or g.25402.CDS.2195 or g.25402.CDS.3260 or g.25402.CDS.2480 or g.25402.CDS.4706 or g.25402.CDS.919 or g.25402.CDS.3854 or g.25402.CDS.562 or g.25402.CDS.4242 or g.25402.CDS.202 or g.25402.CDS.4530 | -
fatty-acid--CoA ligase (ISO14) | ATP + CoA + Fatty acid (Iso-C14:0) <-> AMP + fa1coa,Iso-C14:0 CoA Isotetradecanoyl-CoA + Diphosphate | cytosol | - | g.25402.CDS.4028 or g.25402.CDS.3086 or g.25402.CDS.2822 or g.25402.CDS.3422 or g.25402.CDS.4951 or g.25402.CDS.1747 or g.25402.CDS.3074 or g.25402.CDS.3486 or g.25402.CDS.4234 or g.25402.CDS.2329 or g.25402.CDS.3711 or g.25402.CDS.4257 or g.25402.CDS.2448 or g.25402.CDS.3689 or g.25402.CDS.2195 or g.25402.CDS.3260 or g.25402.CDS.2480 or g.25402.CDS.4706 or g.25402.CDS.919 or g.25402.CDS.3854 or g.25402.CDS.562 or g.25402.CDS.4530 or g.25402.CDS.202 or g.25402.CDS.4242 | -
fatty-acid--CoA ligase (ISO15) | ATP + CoA + Fatty acid (Iso-C15:0) <-> AMP + fa3coa,Iso-C15:0 CoA Isopentadecanoyl-CoA + Diphosphate | cytosol | - | g.25402.CDS.3854 or g.25402.CDS.919 or g.25402.CDS.4706 or g.25402.CDS.4242 or g.25402.CDS.4530 or g.25402.CDS.202 or g.25402.CDS.562 or g.25402.CDS.2448 or g.25402.CDS.4257 or g.25402.CDS.2480 or g.25402.CDS.3260 or g.25402.CDS.3689 or g.25402.CDS.2195 or g.25402.CDS.3486 or g.25402.CDS.3074 or g.25402.CDS.1747 or g.25402.CDS.4951 or g.25402.CDS.4234 or g.25402.CDS.3711 or g.25402.CDS.2329 or g.25402.CDS.3086 or g.25402.CDS.4028 or g.25402.CDS.3422 or g.25402.CDS.2822 | -
fatty-acid--CoA ligase (ISO16) | ATP + CoA + Fatty acid (iso-C16:0) <-> AMP + fa6coa,Iso-C16:0 CoA Isohexadecanoyl-CoA + Diphosphate | cytosol | - | g.25402.CDS.2480 or g.25402.CDS.2195 or g.25402.CDS.3689 or g.25402.CDS.3260 or g.25402.CDS.2448 or g.25402.CDS.4257 or g.25402.CDS.4242 or g.25402.CDS.202 or g.25402.CDS.4530 or g.25402.CDS.562 or g.25402.CDS.3854 or g.25402.CDS.4706 or g.25402.CDS.919 or g.25402.CDS.3422 or g.25402.CDS.2822 or g.25402.CDS.3086 or g.25402.CDS.4028 or g.25402.CDS.4234 or g.25402.CDS.3711 or g.25402.CDS.2329 or g.25402.CDS.3486 or g.25402.CDS.3074 or g.25402.CDS.1747 or g.25402.CDS.4951 | -
fatty-acid--CoA ligase (ISO17) | ATP + CoA + Fatty acid (Iso-C17:0) <-> AMP + fa11coa, Iso-C17:0 CoA Isoheptadecanoyl-CoA + Diphosphate | cytosol | - | g.25402.CDS.3689 or g.25402.CDS.3260 or g.25402.CDS.2195 or g.25402.CDS.2480 or g.25402.CDS.2448 or g.25402.CDS.4257 or g.25402.CDS.562 or g.25402.CDS.202 or g.25402.CDS.4530 or g.25402.CDS.4242 or g.25402.CDS.4706 or g.25402.CDS.919 or g.25402.CDS.3854 or g.25402.CDS.2822 or g.25402.CDS.3422 or g.25402.CDS.4028 or g.25402.CDS.3086 or g.25402.CDS.2329 or g.25402.CDS.4234 or g.25402.CDS.3711 or g.25402.CDS.4951 or g.25402.CDS.1747 or g.25402.CDS.3074 or g.25402.CDS.3486 | -
3-hydroxyacyl-CoA dehydrogenase (acetoacetyl-CoA) | Acetoacetyl-CoA + H+ + NADH <-> (S)-3-hydroxybutanoyl-CoA(4-) + NAD+ | cytosol | 1.1.1.35 | ((g.25402.CDS.707 or g.25402.CDS.3890 or g.25402.CDS.3331 or g.25402.CDS.4576 or g.25402.CDS.3747) and g.25402.CDS.707) or (g.25402.CDS.3331 or g.25402.CDS.3890 or g.25402.CDS.3747 or g.25402.CDS.4576 or g.25402.CDS.707) | -
3-hydroxyacyl-CoA dehydratase (3-hydroxybutanoyl-CoA) | (S)-3-hydroxybutanoyl-CoA(4-) <-> crotonoyl-CoA(4-) + H2O | cytosol | 4.2.1.150, 4.2.1.17, 4.2.1.55 | g.25402.CDS.2145 or g.25402.CDS.3034 or g.25402.CDS.5258 or g.25402.CDS.3994 or g.25402.CDS.3894 or g.25402.CDS.2716 or g.25402.CDS.4576 or g.25402.CDS.4761 or g.25402.CDS.4377 or g.25402.CDS.3303 or g.25402.CDS.2606 or g.25402.CDS.3306 or g.25402.CDS.1342 or g.25402.CDS.1843 or g.25402.CDS.3283 or g.25402.CDS.4412 or g.25402.CDS.2989 or g.25402.CDS.2828 or g.25402.CDS.3747 or g.25402.CDS.3540 or g.25402.CDS.793 or g.25402.CDS.479 | -
3-hydroxyacyl-CoA dehydrogenase (3-oxohexanoyl-CoA) | 3-Oxohexanoyl-CoA + H+ + NADH <-> (S)-3-Hydroxyhexanoyl-CoA + NAD+ | cytosol | 1.1.1.211, 1.1.1.35 | (g.25402.CDS.707 and (g.25402.CDS.3747 or g.25402.CDS.4576 or g.25402.CDS.3331 or g.25402.CDS.3890 or g.25402.CDS.707)) or (g.25402.CDS.707 or g.25402.CDS.4576 or g.25402.CDS.3747 or g.25402.CDS.3331 or g.25402.CDS.3890) | -
3-hydroxyacyl-CoA dehydrogenase (3-oxooctanoyl-CoA) | 3-Oxooctanoyl-CoA + H+ + NADH <-> (S)-3-Hydroxyoctanoyl-CoA + NAD+ | cytosol | 1.1.1.211, 1.1.1.35 | (g.25402.CDS.707 and (g.25402.CDS.707 or g.25402.CDS.4576 or g.25402.CDS.3747 or g.25402.CDS.3890 or g.25402.CDS.3331)) or (g.25402.CDS.3890 or g.25402.CDS.3331 or g.25402.CDS.4576 or g.25402.CDS.3747 or g.25402.CDS.707) | -
3-hydroxyacyl-CoA dehydratase (3-hydroxyoctanoyl-CoA) | (S)-3-Hydroxyoctanoyl-CoA <-> H2O + trans-Oct-2-enoyl-CoA | cytosol | 4.2.1.17, 4.2.1.74 | g.25402.CDS.2989 or g.25402.CDS.2828 or g.25402.CDS.3747 or g.25402.CDS.3540 or g.25402.CDS.479 or g.25402.CDS.793 or g.25402.CDS.2606 or g.25402.CDS.3306 or g.25402.CDS.1843 or g.25402.CDS.1342 or g.25402.CDS.3283 or g.25402.CDS.4412 or g.25402.CDS.2716 or g.25402.CDS.4576 or g.25402.CDS.3303 or g.25402.CDS.4377 or g.25402.CDS.4761 or g.25402.CDS.2145 or g.25402.CDS.5258 or g.25402.CDS.3994 or g.25402.CDS.3034 or g.25402.CDS.3894 | -
acyl-CoA dehydrogenase (octanoyl-CoA), reversed | H+ + NADH + trans-Oct-2-enoyl-CoA -> NAD+ + Octanoyl-CoA (n-C8:0CoA) | cytosol | - | g.25402.CDS.4249 or g.25402.CDS.3397 or g.25402.CDS.4644 | -
3-hydroxyacyl-CoA dehydrogenase (3-oxodecanoyl-CoA) | 3-Oxodecanoyl-CoA + H+ + NADH <-> (S)-3-Hydroxydecanoyl-CoA + NAD+ | cytosol | 1.1.1.211, 1.1.1.35 | (g.25402.CDS.707 and (g.25402.CDS.707 or g.25402.CDS.4576 or g.25402.CDS.3747 or g.25402.CDS.3890 or g.25402.CDS.3331)) or (g.25402.CDS.707 or g.25402.CDS.3331 or g.25402.CDS.3890 or g.25402.CDS.4576 or g.25402.CDS.3747) | -
3-hydroxyacyl-CoA dehydratase (3-hydroxydecanoyl-CoA) | (S)-3-Hydroxydecanoyl-CoA <-> trans-Dec-2-enoyl-CoA + H2O | cytosol | 4.2.1.17, 4.2.1.74 | g.25402.CDS.1843 or g.25402.CDS.1342 or g.25402.CDS.2606 or g.25402.CDS.3306 or g.25402.CDS.4412 or g.25402.CDS.3283 or g.25402.CDS.2828 or g.25402.CDS.3747 or g.25402.CDS.2989 or g.25402.CDS.479 or g.25402.CDS.793 or g.25402.CDS.3540 or g.25402.CDS.2145 or g.25402.CDS.3894 or g.25402.CDS.5258 or g.25402.CDS.3034 or g.25402.CDS.3994 or g.25402.CDS.4576 or g.25402.CDS.2716 or g.25402.CDS.4377 or g.25402.CDS.4761 or g.25402.CDS.3303 | -
acyl-CoA dehydrogenase (decanoyl-CoA), reversed | trans-Dec-2-enoyl-CoA + H+ + NADH -> Decanoyl-CoA (n-C10:0CoA) + NAD+ | cytosol | - | g.25402.CDS.4249 or g.25402.CDS.4644 or g.25402.CDS.3397 | -
3-hydroxyacyl-CoA dehydrogenase (3-oxododecanoyl-CoA) | 3-Oxododecanoyl-CoA + H+ + NADH <-> (S)-3-Hydroxydodecanoyl-CoA + NAD+ | cytosol | 1.1.1.211, 1.1.1.35 | ((g.25402.CDS.4576 or g.25402.CDS.3747 or g.25402.CDS.3331 or g.25402.CDS.3890 or g.25402.CDS.707) and g.25402.CDS.707) or (g.25402.CDS.707 or g.25402.CDS.4576 or g.25402.CDS.3747 or g.25402.CDS.3890 or g.25402.CDS.3331) | -
3-hydroxyacyl-CoA dehydratase (3-hydroxydodecanoyl-CoA) | (S)-3-Hydroxydodecanoyl-CoA <-> trans-Dodec-2-enoyl-CoA + H2O | cytosol | 4.2.1.17, 4.2.1.74 | g.25402.CDS.4377 or g.25402.CDS.3303 or g.25402.CDS.4761 or g.25402.CDS.2716 or g.25402.CDS.4576 or g.25402.CDS.3034 or g.25402.CDS.5258 or g.25402.CDS.3994 or g.25402.CDS.3894 or g.25402.CDS.2145 or g.25402.CDS.3540 or g.25402.CDS.479 or g.25402.CDS.793 or g.25402.CDS.2989 or g.25402.CDS.3747 or g.25402.CDS.2828 or g.25402.CDS.3283 or g.25402.CDS.4412 or g.25402.CDS.3306 or g.25402.CDS.2606 or g.25402.CDS.1843 or g.25402.CDS.1342 | -
acyl-CoA dehydrogenase (dodecanoyl-CoA), reversed | trans-Dodec-2-enoyl-CoA + H+ + NADH -> Dodecanoyl-CoA (n-C12:0CoA) + NAD+ | cytosol | - | g.25402.CDS.3397 or g.25402.CDS.4644 or g.25402.CDS.4249 | -
3-hydroxyacyl-CoA dehydrogenase (3-oxotetradecanoyl-CoA) | 3-Oxotetradecanoyl-CoA + H+ + NADH <-> (S)-3-Hydroxytetradecanoyl-CoA + NAD+ | cytosol | 1.1.1.211, 1.1.1.35 | ((g.25402.CDS.707 or g.25402.CDS.3890 or g.25402.CDS.3331 or g.25402.CDS.3747 or g.25402.CDS.4576) and g.25402.CDS.707) or (g.25402.CDS.3331 or g.25402.CDS.3890 or g.25402.CDS.3747 or g.25402.CDS.4576 or g.25402.CDS.707) | -
3-hydroxyacyl-CoA dehydratase (3-hydroxytetradecanoyl-CoA) | (S)-3-Hydroxytetradecanoyl-CoA <-> H2O + trans-Tetradec-2-enoyl-CoA | cytosol | 4.2.1.17, 4.2.1.74 | g.25402.CDS.2145 or g.25402.CDS.3894 or g.25402.CDS.3994 or g.25402.CDS.5258 or g.25402.CDS.3034 or g.25402.CDS.4576 or g.25402.CDS.2716 or g.25402.CDS.3303 or g.25402.CDS.4761 or g.25402.CDS.4377 or g.25402.CDS.1342 or g.25402.CDS.1843 or g.25402.CDS.3306 or g.25402.CDS.2606 or g.25402.CDS.4412 or g.25402.CDS.3283 or g.25402.CDS.2828 or g.25402.CDS.3747 or g.25402.CDS.2989 or g.25402.CDS.479 or g.25402.CDS.793 or g.25402.CDS.3540 | -
acyl-CoA dehydrogenase (tetradecanoyl-CoA), reversed | H+ + NADH + trans-Tetradec-2-enoyl-CoA -> NAD+ + Tetradecanoyl-CoA (n-C14:0CoA) | cytosol | - | g.25402.CDS.4249 or g.25402.CDS.4644 or g.25402.CDS.3397 | -
3-hydroxyacyl-CoA dehydrogenase (3-oxohexadecanoyl-CoA) | 3-oxopalmitoyl-CoA(4-) + H+ + NADH <-> (S)-3-Hydroxyhexadecanoyl-CoA + NAD+ | cytosol | 1.1.1.211, 1.1.1.35 | ((g.25402.CDS.4576 or g.25402.CDS.3747 or g.25402.CDS.3890 or g.25402.CDS.3331 or g.25402.CDS.707) and g.25402.CDS.707) or (g.25402.CDS.707 or g.25402.CDS.4576 or g.25402.CDS.3747 or g.25402.CDS.3890 or g.25402.CDS.3331) | -
3-hydroxyacyl-CoA dehydratase (3-hydroxyhexadecanoyl-CoA) | (S)-3-Hydroxyhexadecanoyl-CoA <-> H2O + trans-Hexadec-2-enoyl-CoA | cytosol | 4.2.1.17, 4.2.1.74 | g.25402.CDS.2989 or g.25402.CDS.2828 or g.25402.CDS.3747 or g.25402.CDS.3540 or g.25402.CDS.479 or g.25402.CDS.793 or g.25402.CDS.1342 or g.25402.CDS.1843 or g.25402.CDS.2606 or g.25402.CDS.3306 or g.25402.CDS.3283 or g.25402.CDS.4412 or g.25402.CDS.2716 or g.25402.CDS.4576 or g.25402.CDS.4377 or g.25402.CDS.3303 or g.25402.CDS.4761 or g.25402.CDS.2145 or g.25402.CDS.3994 or g.25402.CDS.5258 or g.25402.CDS.3034 or g.25402.CDS.3894 | -
acyl-CoA dehydrogenase (hexadecanoyl-CoA), irreversible | H+ + trans-Hexadec-2-enoyl-CoA + NADH -> NAD+ + Palmitoyl-CoA (n-C16:0CoA) | cytosol | - | g.25402.CDS.4249 or g.25402.CDS.4644 or g.25402.CDS.3397 | -
3-hydroxyadipyl-CoA dehydrogenase (NADH) | (3S)-3-Hydroxyadipyl-CoA + NAD+ -> H+ + NADH + 3-Oxoadipyl-CoA | cytosol | 1.1.1.157, 1.1.1.35 | ((g.25402.CDS.707 or g.25402.CDS.3747 or g.25402.CDS.4576 or g.25402.CDS.3890 or g.25402.CDS.3331) and g.25402.CDS.707) or (g.25402.CDS.707 or g.25402.CDS.3890 or g.25402.CDS.3331 or g.25402.CDS.4576 or g.25402.CDS.3747) | -
beta-ketoacyl-ACP synthase | Acetyl-ACP + H+ + Malonyl-[acyl-carrier protein] -> acyl carrier protein + Acetoacetyl-ACP + CO2 | cytosol | 2.3.1.-, 2.3.1.179, 2.3.1.180 | (g.25402.CDS.1926 and (g.25402.CDS.2705 or g.25402.CDS.2297 or g.25402.CDS.2520)) or g.25402.CDS.4349 or g.25402.CDS.2762 | -
3-oxoacyl-[acyl-carrier-protein] reductase (n-C4:0) | Acetoacetyl-ACP + H+ + NADPH <-> (3R)-3-Hydroxyacyl-[acyl-carrier protein] + NADP+ | cytosol | 1.1.1.100 | g.25402.CDS.4190 or g.25402.CDS.41 or g.25402.CDS.1725 or g.25402.CDS.1571 or g.25402.CDS.308 or g.25402.CDS.298 or g.25402.CDS.3675 or g.25402.CDS.3808 or g.25402.CDS.2506 or g.25402.CDS.2622 or g.25402.CDS.4227 or g.25402.CDS.3703 or g.25402.CDS.1822 or g.25402.CDS.2621 or g.25402.CDS.1027 | -
3-hydroxyacyl-[acyl-carrier-protein] dehydratase (n-C4:0) | (3R)-3-Hydroxyacyl-[acyl-carrier protein] -> But-2-enoyl-[acyl-carrier protein] + H2O | cytosol | 4.2.1.58 | - | -
enoyl-[acyl-carrier-protein] reductase (NADH) (n-C4:0) | But-2-enoyl-[acyl-carrier protein] + H+ + NADH -> Butyryl-ACP (n-C4:0ACP) + NAD+ | cytosol | 2.3.1.- | g.25402.CDS.4473 or g.25402.CDS.732 | -
3-oxoacyl-[acyl-carrier-protein] synthase (n-C6:0) | Butyryl-ACP (n-C4:0ACP) + H+ + Malonyl-[acyl-carrier protein] -> 3-Oxohexanoyl-[acyl-carrier protein] + acyl carrier protein + CO2 | cytosol | 2.3.1.86 | (g.25402.CDS.1926 and (g.25402.CDS.2520 or g.25402.CDS.2297 or g.25402.CDS.2705)) or g.25402.CDS.4349 or g.25402.CDS.2762 | -
3-oxoacyl-[acyl-carrier-protein] reductase (n-C6:0) | 3-Oxohexanoyl-[acyl-carrier protein] + H+ + NADPH <-> (R)-3-Hydroxyhexanoyl-[acyl-carrier protein] + NADP+ | cytosol | 1.1.1.100, 2.3.1.-, 2.3.1.85 | g.25402.CDS.1725 or g.25402.CDS.41 or g.25402.CDS.4190 or g.25402.CDS.298 or g.25402.CDS.308 or g.25402.CDS.1571 or g.25402.CDS.3808 or g.25402.CDS.3675 or g.25402.CDS.2506 or g.25402.CDS.2622 or g.25402.CDS.4227 or g.25402.CDS.3703 or g.25402.CDS.1822 or g.25402.CDS.2621 or g.25402.CDS.1027 | -
3-hydroxyacyl-[acyl-carrier-protein] dehydratase (n-C6:0) | (R)-3-Hydroxyhexanoyl-[acyl-carrier protein] -> H2O + trans-Hex-2-enoyl-[acyl-carrier protein] | cytosol | 2.3.1.-, 2.3.1.85, 2.3.1.86 | - | -
enoyl-[acyl-carrier-protein] reductase (NADH) (n-C6:0) | H+ + NADH + trans-Hex-2-enoyl-[acyl-carrier protein] -> Hexanoyl-ACP (n-C6:0ACP) + NAD+ | cytosol | 2.3.1.- | g.25402.CDS.732 or g.25402.CDS.4473 | -
3-oxoacyl-[acyl-carrier-protein] synthase (n-C8:0) | H+ + Hexanoyl-ACP (n-C6:0ACP) + Malonyl-[acyl-carrier protein] -> 3-Oxooctanoyl-[acyl-carrier protein] + acyl carrier protein + CO2 | cytosol | 2.3.1.86 | (g.25402.CDS.1926 and (g.25402.CDS.2297 or g.25402.CDS.2705 or g.25402.CDS.2520)) or g.25402.CDS.4349 or g.25402.CDS.2762 | -
3-oxoacyl-[acyl-carrier-protein] reductase (n-C8:0) | 3-Oxooctanoyl-[acyl-carrier protein] + H+ + NADPH <-> (R)-3-Hydroxyoctanoyl-[acyl-carrier protein] + NADP+ | cytosol | 1.1.1.100, 2.3.1.-, 2.3.1.85 | g.25402.CDS.3808 or g.25402.CDS.3675 or g.25402.CDS.2506 or g.25402.CDS.2622 or g.25402.CDS.41 or g.25402.CDS.4190 or g.25402.CDS.1725 or g.25402.CDS.1571 or g.25402.CDS.298 or g.25402.CDS.308 or g.25402.CDS.2621 or g.25402.CDS.1822 or g.25402.CDS.1027 or g.25402.CDS.4227 or g.25402.CDS.3703 | -
3-hydroxyacyl-[acyl-carrier-protein] dehydratase (n-C8:0) | (R)-3-Hydroxyoctanoyl-[acyl-carrier protein] -> H2O + trans-Oct-2-enoyl-[acyl-carrier protein] | cytosol | 2.3.1.-, 2.3.1.85, 2.3.1.86 | - | -
enoyl-[acyl-carrier-protein] reductase (NADH) (n-C8:0) | H+ + NADH + trans-Oct-2-enoyl-[acyl-carrier protein] -> NAD+ + Octanoyl-ACP (n-C8:0ACP) | cytosol | 2.3.1.- | g.25402.CDS.732 or g.25402.CDS.4473 | -
3-oxoacyl-[acyl-carrier-protein] synthase (n-C10:0) | H+ + Malonyl-[acyl-carrier protein] + Octanoyl-ACP (n-C8:0ACP) -> 3-Oxodecanoyl-[acyl-carrier protein] + acyl carrier protein + CO2 | cytosol | 2.3.1.86 | (g.25402.CDS.1926 and (g.25402.CDS.2520 or g.25402.CDS.2705 or g.25402.CDS.2297)) or g.25402.CDS.4349 or g.25402.CDS.2762 | -
3-oxoacyl-[acyl-carrier-protein] reductase (n-C10:0) | 3-Oxodecanoyl-[acyl-carrier protein] + H+ + NADPH <-> (R)-3-Hydroxydecanoyl-[acyl-carrier protein] + NADP+ | cytosol | 1.1.1.100, 2.3.1.-, 2.3.1.85 | g.25402.CDS.2622 or g.25402.CDS.3675 or g.25402.CDS.3808 or g.25402.CDS.2506 or g.25402.CDS.1571 or g.25402.CDS.308 or g.25402.CDS.298 or g.25402.CDS.41 or g.25402.CDS.4190 or g.25402.CDS.1725 or g.25402.CDS.1027 or g.25402.CDS.1822 or g.25402.CDS.2621 or g.25402.CDS.3703 or g.25402.CDS.4227 | -
3-hydroxyacyl-[acyl-carrier-protein] dehydratase (n-C10:0) | (R)-3-Hydroxydecanoyl-[acyl-carrier protein] -> H2O + trans-Dec-2-enoyl-[acyl-carrier protein] | cytosol | 2.3.1.-, 2.3.1.85, 2.3.1.86 | - | -
enoyl-[acyl-carrier-protein] reductase (NADH) (n-C10:0) | H+ + NADH + trans-Dec-2-enoyl-[acyl-carrier protein] -> Decanoyl-ACP (n-C10:0ACP) + NAD+ | cytosol | 2.3.1.- | g.25402.CDS.732 or g.25402.CDS.4473 | -
3-oxoacyl-[acyl-carrier-protein] synthase (n-C12:0) | Decanoyl-ACP (n-C10:0ACP) + H+ + Malonyl-[acyl-carrier protein] -> 3-Oxododecanoyl-[acyl-carrier protein] + acyl carrier protein + CO2 | cytosol | 2.3.1.86 | ((g.25402.CDS.2520 or g.25402.CDS.2297 or g.25402.CDS.2705) and g.25402.CDS.1926) or g.25402.CDS.4349 or g.25402.CDS.2762 | -
3-oxoacyl-[acyl-carrier-protein] reductase (n-C12:0) | 3-Oxododecanoyl-[acyl-carrier protein] + H+ + NADPH <-> (R)-3-Hydroxydodecanoyl-[acyl-carrier protein] + NADP+ | cytosol | 1.1.1.100, 2.3.1.-, 2.3.1.85 | g.25402.CDS.1027 or g.25402.CDS.2621 or g.25402.CDS.1822 or g.25402.CDS.3703 or g.25402.CDS.4227 or g.25402.CDS.2622 or g.25402.CDS.3808 or g.25402.CDS.3675 or g.25402.CDS.2506 or g.25402.CDS.1571 or g.25402.CDS.308 or g.25402.CDS.298 or g.25402.CDS.41 or g.25402.CDS.4190 or g.25402.CDS.1725 | -
3-hydroxyacyl-[acyl-carrier-protein] dehydratase (n-C12:0) | (R)-3-Hydroxydodecanoyl-[acyl-carrier protein] -> H2O + trans-Dodec-2-enoyl-[acyl-carrier protein] | cytosol | 2.3.1.-, 2.3.1.85, 2.3.1.86 | - | -
enoyl-[acyl-carrier-protein] reductase (NADH) (n-C12:0) | H+ + NADH + trans-Dodec-2-enoyl-[acyl-carrier protein] -> Dodecanoyl-ACP (n-C12:0ACP) + NAD+ | cytosol | 2.3.1.- | g.25402.CDS.732 or g.25402.CDS.4473 | -